CoA synthesis in Streptococcus agalactiae BSU248
Subsystem of AGORA2 Streptococcus agalactiae BSU248, a genome-scale metabolic model of Streptococcus agalactiae BSU248, version 2.01. It holds 10 reactions and 11 genes.

- 2-Dehydropantoate <=> 3-methyl-2-oxobutanoate + formaldehyde in the cytosol. 2 dehydropantoate formaldehyde lyase 3 methyl 2 oxobutanoate forming, encoded by SAG0095_RS120875.
- apoprotein + CoA => acyl carrier protein + H+ + adenosine 3,5-bismonophosphate(4-) in the cytosol. acyl-carrier protein synthase (EC 2.7.8.7), encoded by SAG0095_RS117380 or (SAG0095_RS117455 or WP_000448264.1).
- 2-Dehydropantoate + H+ + NADPH => NADP+ + (R)-Pantoate in the cytosol. 2-dehydropantoate 2-reductase (EC 1.1.1.169), encoded by 1105279.3.263.peg.
- ATP + (R)-Pantothenate => D-4-Phosphopantothenate + ADP + H+ in the cytosol. Pantothenate Kinase (EC 2.7.1.33), encoded by 1105279.3.1338_7.peg.
- D-4-Phosphopantothenate + ATP + L-cysteine => N-((R)-4-Phosphopantothenoyl)-L-cysteine + AMP + H+ + Diphosphate in the cytosol. Phosphopantothenate-Cysteine Ligase (EC 6.3.2.-, 6.3.2.5), encoded by SAG0095_RS111440.
- N-((R)-4-Phosphopantothenoyl)-L-cysteine + H+ => CO2 + Pantetheine 4-phosphate in the cytosol. Phosphopantothenoylcysteine Decarboxylase (EC 4.1.1.36), encoded by 1105279.3.2011.peg.
- ATP + H+ + Pantetheine 4-phosphate => Dephospho-CoA + Diphosphate in the cytosol. Phosphopantetheine Adenylyltransferase (Ec 2.7.7.3), encoded by 1105279.3.561_15.peg.
- ATP + Dephospho-CoA => ADP + CoA + H+ in the cytosol. Dephospho Coenzyme A Kinase (EC 2.7.1.24), encoded by 1105279.3.462_12.peg.
- ATP + pantetheine <=> ADP + H+ + Pantetheine 4-phosphate in the cytosol. ATP:Pantothenate 4-Phosphotransferase (EC 2.7.1.33), encoded by 1105279.3.1338_7.peg.
- D-4-Phosphopantothenate + CTP + L-cysteine => N-((R)-4-Phosphopantothenoyl)-L-cysteine + CMP + H+ + Diphosphate in the cytosol. (R)-4-Phosphopantothenate:L-Cysteine Ligase Ec:6.3.2.5, encoded by 1105279.3.2012.peg.